Lactobacillus plantarum WJL (Tjmoutinho/Lactobacillus): Exchange and demand reactions
Organism: Lactiplantibacillus plantarum WJL
101 reactions.

Boundary reactions, extracellular, both ways: H+; L-methionine R-oxide; Pb; Glycine; L-alanylglycine; ala-L-Thr-L; ala-L-glu-L; Salicin; Cd2+; GLUM; D-Fructose; Glycerol-3-phosphate; H2O; L-Glutamate; Na+; Cu2+; L-Arabinose; D-Mannitol; Cys-Gly; GLCN; NH3; Fe2+; Maltose; Glycerol; Gly-Met; Phosphate; L-Methionine; Choline sulfate; Zn2+; Choline; ala-L-asp-L; Sucrose; Dulcose; Gly-Phe; D-Serine; L-Serine; Xylose; Ferrichrome; D-Methionine; N-Acetyl-D-glucosamine; Butyro-betaine; Gly-Cys; Ursin; XAN; Gly-Gln; Allantoin; Riboflavin; Sorbitol; D-Alanine; Galactose; L-Malate; 2-Oxoglutarate; Cytosine; Mg; D-Mannose; Thiamin; L-Lactate; L-Lysine; BET; Gly-Tyr; fe3; Mn2+; Co2+; ARSENOBETAINE; L-Methionine S-oxide; Hg2+; Ala-Leu; gly-asp-L; D-Glucose; TRHL; D-Ribose; HYXN; crotonobetaine; gly-pro-L; Gly-Leu; BIOT; O2; gly-glu-L; Ala-Gln; Uracil; L-Glutamine; met-L-ala-L; gly-asn-L; K+; Ala-His; CELB; CO2; Spermidine; Menaquinone 7; L-Valine; PAN; Nicotinamide ribonucleotide; Ca2+; ocdca; Lanosterol; Sulfate; L-Isoleucine; Cl-; Heme; Folate.
Boundary reactions, cytosol, both ways: Biomass.